lane122s000606_bin.3.o (franciscozorrilla/soil_auxo): Fatty Acid Metabolism
Organism: an organism or community that the file does not name
7 reactions.
The model file names no subsystems; reactions are grouped by the subsystem or pathway that their identifiers have in BiGG, VMH, KEGG or MetaCyc, so a group may be only a fragment of its pathway.

- ATP + CoA + Hexanoate (n-C6:0) => AMP + Hexanoyl-CoA (n-C6:0CoA) + Diphosphate in the cytosol. Fatty acid  CoA ligase  hexanoate, no gene assigned.
- ATP + 7 CoA + 6 FAD + 6 H2O + 6 NAD+ + Tetradecanoate (n-C14:0) => 7 Acetyl-CoA + AMP + 6 FADH2 + 6 H+ + 6 NADH + Diphosphate in the cytosol. Fatty acid oxidation (tetradecanoate), no gene assigned. MetaNetX MNXR99245.
- 3 H+ + Malonyl CoA + 2 NADPH + Octanoate (n-C8:0) => CO2 + CoA + Decanoate (n-C10:0) + H2O + 2 NADP+ in the cytosol. Fatty acid synthase  n C100 (EC 2.3.1.85), no gene assigned. MetaNetX MNXR99382.
- Decanoate (n-C10:0) + 3 H+ + Malonyl CoA + 2 NADPH => CO2 + CoA + Dodecanoate (n-C12:0) + H2O + 2 NADP+ in the cytosol. Fatty acid synthase  n C120 (EC 2.3.1.85), no gene assigned. MetaNetX MNXR99386.
- H2O + Phosphatidyl 1D myo inositol => 1,2-Diacyl-sn-glycerol (dihexadecanoyl, n-C16:0) + H+ + 1D-myo-Inositol 1-phosphate in the cytosol. PLCD, no gene assigned. MetaNetX MNXR102900.
- H2O + Phosphatidylethanolamine (dihexadecanoyl, n-C16:0) => 2-Acyl-sn-glycero-3-phosphoethanolamine (n-C16:0) + H+ + Hexadecanoate (n-C16:0) in the cytosol. PLIPA1E160 (EC 3.1.1.32), no gene assigned. MetaNetX MNXR102977.
- ATP + 8 CoA + 7 FAD + 7 H2O + Hexadecanoate (n-C16:0) + 7 NAD+ => 8 Acetyl-CoA + AMP + 7 FADH2 + 7 H+ + 7 NADH + Diphosphate in the cytosol. Fatty acid oxidation (n-C16:0), no gene assigned. MetaNetX MNXR99257.